blankName (saracardoso/Metabolic_Models): Fatty acid oxidation (part 2 of 3)
Organism: Homo sapiens
455 reactions and 65 genes.

reaction | equation | compartment | EC | gene rule | PMID
MAR05181: Fatty Acid Beta Oxidation (C14->C14Oh), Mitochondrial | FAD + H2O + myristoyl-CoA => (S)-3-hydroxytetradecanoyl-CoA + FADH2 | mitochondria | - | ACADVL and HADHA | 11427448
MAR06586: Transport of (S)-3-Hydroxytetradecanoyl Coenzyme A from Mitochondria into the Cytosol | (S)-3-hydroxytetradecanoyl-CoA [mitochondria] <=> (S)-3-hydroxytetradecanoyl-CoA [cytosol] | several | - | DBI | 20511713, 11859412, 16908521, 8001684
MAR05329: Fatty Acid Beta Oxidation (C16->C16Oh), Mitochondrial | FAD + H2O + palmitoyl-CoA => FADH2 + 3-Hydroxyhexadecanoyl Coenzyme A | mitochondria | - | ACADVL and HADHA | 9510849, 10657369
MAR06491: Transport of 3-Hydroxyhexadecanoylcoa from Mitochondria into the Cytosol | 3-Hydroxyhexadecanoyl Coenzyme A [mitochondria] <=> 3-Hydroxyhexadecanoyl Coenzyme A [cytosol] | several | - | DBI | 20511713, 11859412, 16908521, 8001684
MAR05371: Fatty Acid Beta Oxidation (C18->C18Oh), Mitochondrial | FAD + H2O + stearoyl-CoA => FADH2 + (S)-3-Hydroxyoctadecanoyl Coenzyme A | mitochondria | - | ACADVL and HADHA | 11751554
MAR06528: Transport of (S)-3-Hydroxyoctadecanoyl Coenzyme A from Mitochondria into the Cytosol | (S)-3-Hydroxyoctadecanoyl Coenzyme A [mitochondria] <=> (S)-3-Hydroxyoctadecanoyl Coenzyme A [cytosol] | several | - | DBI | 20511713, 11859412, 16908521, 8001684
MAR00874: Beta Oxidation of Fatty Acid | CoA + dihomo-gamma-linolenoyl-CoA + FAD + H2O + NAD+ => acetyl-CoA + FADH2 + gamma-linolenoyl-CoA + H+ + NADH | mitochondria | 4.2.1.74 | ACADM or ACADS | -
MAR00799: Beta Oxidation of Fatty Acid | 5 CoA + gamma-linolenoyl-CoA + 5 H2O + 5 NAD+ + 2 O2 => 5 acetyl-CoA + 5 H+ + 2 H2O2 + 5 NADH + octanoyl-CoA | mitochondria | 4.2.1.74 | ACADM or ACADS | -
MAR05358: Fatty Acid Beta Oxidation (C18:3->C16:3), Mitochondrial | CoA + FAD + gamma-linolenoyl-CoA + H2O + NAD+ => acetyl-CoA + FADH2 + H+ + NADH + 4,7,10-Hexadecatrienoyl Coenzyme A | mitochondria | - | ACADVL and HADHA and HADHB | 20195903, 20490924, 17143551
MAR05195: Fatty Acid Beta Oxidation (C16:3->C16:4), Mitochondrial | FAD + 4,7,10-Hexadecatrienoyl Coenzyme A => FADH2 + 2,4,7,10-Hexadecatetraenoyl Coenzyme A | mitochondria | - | ACADVL | 17374501
MAR05302: Fatty Acid Beta Oxidation (C16:4->C16:3), Mitochondrial | H+ + NADPH + 2,4,7,10-Hexadecatetraenoyl Coenzyme A => NADP+ + 3,7,10-Hexadecatrienoyl Coenzyme A | mitochondria | - | DECR1 | 7818482
MAR05229: Isomerization (C16:3), Mitochondrial | 3,7,10-Hexadecatrienoyl Coenzyme A => 2,7,10-Hexadecatrienoyl Coenzyme A | mitochondria | - | ECI1 | 15351645
MAR05208: Fatty Acid Beta Oxidation (C16:3->C14:2), Mitochondrial | CoA + H2O + NAD+ + 2,7,10-Hexadecatrienoyl Coenzyme A => acetyl-CoA + H+ + NADH + 5,8-Tetradecadienoyl Coenzyme A | mitochondria | - | HADHA and HADHB | 20195903, 20490924, 17143551
MAR05123: Fatty Acid Beta Oxidation (C14:2->C12:2), Mitochondrial | CoA + FAD + H2O + NAD+ + 5,8-Tetradecadienoyl Coenzyme A => acetyl-CoA + FADH2 + H+ + NADH + 3,6-Dodecadienoyl Coenzyme A | mitochondria | - | ACADVL and HADHA and HADHB | 20195903, 20490924, 17143551
MAR05075: Isomerization (C12:2), Mitochondrial | 3,6-Dodecadienoyl Coenzyme A => 2,6-Dodecadienoyl Coenzyme A | mitochondria | - | ECI1 | 15351645
MAR05072: Fatty Acid Beta Oxidation (C12:2->C10:1), Mitochondrial | CoA + H2O + NAD+ + 2,6-Dodecadienoyl Coenzyme A => 4-cis-decenoyl-CoA + acetyl-CoA + H+ + NADH | mitochondria | - | ECHS1 and HADH and ACAA2 | 20195903, 20490924, 17143551
MAR04003: Acyl Coenzyme A Oxidase | 4-cis-decenoyl-CoA + O2 => 2-trans-4-cis-decadienoyl-CoA + H2O2 | mitochondria | 1.3.3.6 | ACOX1 | 11356164, 7775433
MAR04970: Reduction (C10:2->C10:1), Mitochondrial | 2-trans-4-cis-decadienoyl-CoA + H+ + NADPH => NADP+ + trans-3-decenoyl-CoA | mitochondria | - | DECR1 | 7818482
MAR00922: Beta Oxidation Fatty Acid | (8Z,11Z,14Z,17Z)-eicosatetraenoyl-CoA + CoA + FAD + H2O + NAD+ => (6Z,9Z,12Z,15Z)-octadecatetraenoyl-CoA + acetyl-CoA + FADH2 + H+ + NADH | mitochondria | 4.2.1.74 | ACADM or ACADS | -
MAR00818: Beta Oxidation of Fatty Acid | (6Z,9Z,12Z,15Z)-octadecatetraenoyl-CoA + 5 CoA + FAD + 5 H2O + 5 NAD+ => 5 acetyl-CoA + FADH2 + 5 H+ + 5 NADH + octanoyl-CoA | mitochondria | 4.2.1.74 | ACADM or ACADS | -
MAR05365: Fatty Acid Beta Oxidation (C18:4->C16:4), Mitochondrial | (6Z,9Z,12Z,15Z)-octadecatetraenoyl-CoA + CoA + FAD + H2O + NAD+ => acetyl-CoA + FADH2 + H+ + NADH + 4,7,10,13-Hexadecatetraenoyl Coenzyme A | mitochondria | - | ACADVL and HADHA and HADHB | 20195903, 20490924, 17143551
MAR05298: Fatty Acid Beta Oxidation (C16:4->C16:5), Mitochondrial | FAD + 4,7,10,13-Hexadecatetraenoyl Coenzyme A => FADH2 + 2,4,7,10,13-Hexadecapentaenoyl Coenzyme A | mitochondria | - | ACADVL | 17374501
MAR05312: Fatty Acid Beta Oxidation (C16:5->C16:4), Mitochondrial | H+ + NADPH + 2,4,7,10,13-Hexadecapentaenoyl Coenzyme A => NADP+ + 3,7,10,13-Hexadecatetraenoyl Coenzyme A | mitochondria | - | DECR1 | 7818482
MAR05306: Isomerization (C16:4), Mitochondrial | 3,7,10,13-Hexadecatetraenoyl Coenzyme A => 2,7,10,13-Hexadecatetraenoyl Coenzyme A | mitochondria | - | ECI1 | 15351645
MAR05242: Fatty Acid Beta Oxidation (C16:4->C14:3), Mitochondrial | CoA + H2O + NAD+ + 2,7,10,13-Hexadecatetraenoyl Coenzyme A => acetyl-CoA + H+ + NADH + 5,8,11-Tetradecatrienoyl Coenzyme A | mitochondria | - | HADHA and HADHB | 20195903, 20490924, 17143551
MAR00930: Beta Oxidation of Long Chain Fatty Acid | (7Z,10Z,13Z,16Z)-docosatetraenoyl-CoA + CoA + FAD + H2O + NAD+ => acetyl-CoA + arachidonyl-CoA + FADH2 + H+ + NADH | mitochondria | 4.2.1.74 | ACADM or ACADS | -
MAR00916: Beta Oxidation of Long Chain Fatty Acid | arachidonyl-CoA + 9 CoA + 5 FAD + 9 H2O + 9 NAD+ => 10 acetyl-CoA + 5 FADH2 + 9 H+ + 9 NADH | mitochondria | 1.3.99.3 | ACADM or ACADS | 2565344, 3035565
MAR00965: Beta Oxidation of Long Chain Fatty Acid | (4Z,7Z,10Z,13Z,16Z)-docosapentaenoyl-CoA + CoA + H2O + NAD+ + O2 => (5Z,8Z,11Z,14Z,17Z)-eicosapentaenoyl-CoA + acetyl-CoA + H+ + H2O2 + NADH | mitochondria | 4.2.1.74 | ACADM or ACADS | -
MAR00923: Beta Oxidation of Fatty Acid | (5Z,8Z,11Z,14Z,17Z)-eicosapentaenoyl-CoA + CoA + H2O + NAD+ => (6Z,9Z,12Z,15Z)-octadecatetraenoyl-CoA + acetyl-CoA + H+ + NADH | mitochondria | 4.2.1.74 | ACADM or ACADS | -
MAR00970: Beta Oxidation of Long Chain Fatty Acid | (4Z,7Z,10Z,13Z,16Z,19Z)-docosahexaenoyl-CoA + CoA + H2O + NAD+ => (5Z,8Z,11Z,14Z,17Z)-eicosapentaenoyl-CoA + acetyl-CoA + H+ + NADH | mitochondria | 4.2.1.74 | ACADM or ACADS | 2565344, 3035565
MAR00975: Beta Oxidation of Long Chain Fatty Acid | (15Z)-tetracosenoyl-CoA + 3 CoA + 3 H2O + 3 NAD+ + 3 O2 => 3 acetyl-CoA + 3 H+ + 3 H2O2 + 3 NADH + oleoyl-CoA | peroxisome | 4.2.1.74 | (ACAA1 and HSD17B4 and ACOX1) or (ACAA1 and EHHADH and ACOX1) | -
MAR03483: Acetyl Coenzyme A C-Acyltransferase | 3-oxo-all-cis-6,9,12,15,18-tetracosapentaenoyl-CoA + CoA + 2 H+ <=> acetyl-CoA + (7Z,10Z,13Z,16Z)-docosatetraenoyl-CoA | peroxisome | 2.3.1.16 | ACAA1 | 11734209
MAR00952: Beta Oxidation of Long Chain Fatty Acid | CoA + H2O + NAD+ + O2 + (7Z,10Z,13Z,16Z)-docosatetraenoyl-CoA => acetyl-CoA + arachidonyl-CoA + H+ + H2O2 + NADH | peroxisome | 4.2.1.74 | (ACAA1 and HSD17B4 and ACOX1) or (ACAA1 and EHHADH and ACOX1) | -
MAR02123: Palmitoyl Coenzyme A:L-Carnitine O-Palmitoyltransferase | arachidonyl-CoA + L-carnitine => CoA + arachidonyl-carnitine | peroxisome | 2.3.1.21 | CPT1A and CPT2 | 1735445, 1988962, 2355017, 6361812, 7892212
MAR00977: Beta Oxidation of Long Chain Fatty Acid | (9Z,12Z,15Z,18Z)-tetracosatetraenoyl-CoA + CoA + H2O + NAD+ + O2 => acetyl-CoA + H+ + H2O2 + NADH + (7Z,10Z,13Z,16Z)-docosatetraenoyl-CoA | peroxisome | 4.2.1.74 | (ACAA1 and HSD17B4 and ACOX1) or (ACAA1 and EHHADH and ACOX1) | -
MAR00978: Beta Oxidation of Long Chain Fatty Acid | (9Z,12Z,15Z,18Z,21Z)-tetracosapentaenoyl-CoA + CoA + H2O + NAD+ + O2 => acetyl-CoA + H+ + H2O2 + NADH + (7Z,10Z,13Z,16Z,19Z)-docosapentaenoyl-CoA | peroxisome | 4.2.1.74 | (ACAA1 and HSD17B4 and ACOX1) or (ACAA1 and EHHADH and ACOX1) | -
MAR00982: Beta Oxidation of Long Chain Fatty Acid | (6Z,9Z,12Z,15Z,18Z)-tetracosapentaenoyl-CoA + CoA + H2O + NAD+ + O2 => (4Z,7Z,10Z,13Z,16Z)-docosapentaenoyl-CoA + acetyl-CoA + H+ + H2O2 + NADH | peroxisome | 4.2.1.74 | (ACAA1 and HSD17B4 and ACOX1) or (ACAA1 and EHHADH and ACOX1) | -
MAR00968: Beta Oxidation of Long Chain Fatty Acid | (4Z,7Z,10Z,13Z,16Z)-docosapentaenoyl-CoA + CoA + H2O + NAD+ + O2 => acetyl-CoA + H+ + H2O2 + NADH + (5Z,8Z,11Z,14Z,17Z)-eicosapentaenoyl-CoA | peroxisome | 4.2.1.74 | (ACAA1 and HSD17B4 and ACOX1) or (ACAA1 and EHHADH and ACOX1) | -
MAR00927: Beta Oxidation of Long Chain Fatty Acid | CoA + H2O + NAD+ + (5Z,8Z,11Z,14Z,17Z)-eicosapentaenoyl-CoA => acetyl-CoA + H+ + NADH + (6Z,9Z,12Z,15Z)-octadecatetraenoyl-CoA | peroxisome | 4.2.1.74 | (ACAA1 and EHHADH and ACOX1) or (ACAA1 and HSD17B4 and ACOX1) | -
MAR00833: Beta Oxidation of Long Chain Fatty Acid | 5 CoA + 5 H2O + 5 NAD+ + O2 + (6Z,9Z,12Z,15Z)-octadecatetraenoyl-CoA => 5 acetyl-CoA + 5 H+ + H2O2 + 5 NADH + octanoyl-CoA | peroxisome | 4.2.1.74 | (ACAA1 and HSD17B4 and ACOX1) or (ACAA1 and EHHADH and ACOX1) | -
MAR06344: Fatty Acid Beta Oxidation (C8->C6), Peroxisomal | CoA + H2O + NAD+ + O2 + octanoyl-CoA => acetyl-CoA + H+ + H2O2 + hexanoyl-CoA + NADH | peroxisome | - | ACAA1 and EHHADH and HSD17B4 and ACOX1 | 11411544
MAR06284: Fatty Acid Beta Oxidation (C6->C4), Peroxisomal | CoA + H2O + hexanoyl-CoA + NAD+ + O2 => acetyl-CoA + butyryl-CoA + H+ + H2O2 + NADH | peroxisome | - | ACAA1 and EHHADH and HSD17B4 and ACOX1 | 11356164
MAR10377: Acylcoa Hydrolase, Peroxisome | H2O + hexanoyl-CoA => CoA + H+ + Hexanoate (N-C6:0) | peroxisome | - | - | - Closed in the default model.
MAR05366: Fatty Acid Beta Oxidation (C18:4->C16:4), Peroxisomal | CoA + H2O + NAD+ + O2 + (6Z,9Z,12Z,15Z)-octadecatetraenoyl-CoA => acetyl-CoA + H+ + H2O2 + NADH + 4,7,10,13-Hexadecatetraenoyl Coenzyme A | peroxisome | - | ACAA1 and EHHADH and HSD17B4 and ACOX1 | 20558530
MAR05300: Fatty Acid Beta Oxidation (C16:4->C16:5), Peroxisomal | O2 + 4,7,10,13-Hexadecatetraenoyl Coenzyme A => H2O2 + 2,4,7,10,13-Hexadecapentaenoyl Coenzyme A | peroxisome | - | ACOX1 | 18536048, 17458872
MAR05321: Fatty Acid Beta Oxidation (C16:5->C16:4), Peroxisomal | H+ + NADPH + 2,4,7,10,13-Hexadecapentaenoyl Coenzyme A => NADP+ + 3,7,10,13-Hexadecatetraenoyl Coenzyme A | peroxisome | - | DECR2 | 11514237
MAR05309: Isomerization (C16:4), Peroxisomal | 3,7,10,13-Hexadecatetraenoyl Coenzyme A => 2,7,10,13-Hexadecatetraenoyl Coenzyme A | peroxisome | - | EHHADH or ECI2 | 1495956, 2303409, 10419495, 3582650
MAR05256: Fatty Acid Beta Oxidation (C16:4->C14:3), Peroxisomal | CoA + H2O + NAD+ + 2,7,10,13-Hexadecatetraenoyl Coenzyme A => acetyl-CoA + H+ + NADH + 5,8,11-Tetradecatrienoyl Coenzyme A | peroxisome | - | ACAA1 and EHHADH and HSD17B4 | 7876265, 20558530
MAR05178: Fatty Acid Beta Oxidation (C14:3->C12:3), Peroxisomal | CoA + H2O + NAD+ + O2 + 5,8,11-Tetradecatrienoyl Coenzyme A => acetyl-CoA + H+ + H2O2 + NADH + 3,6,9-Dodecatrienoyl Coenzyme A | peroxisome | - | ACAA1 and EHHADH and HSD17B4 and ACOX1 | 20558530
MAR05093: Isomerization (C12:3), Peroxisomal | 3,6,9-Dodecatrienoyl Coenzyme A => 2,6,9-Dodecatrienoyl Coenzyme A | peroxisome | - | EHHADH or ECI2 | 1495956, 2303409, 10419495, 3582650
MAR05086: Fatty Acid Beta Oxidation (C12:3->C10:2), Peroxisomal | CoA + H2O + NAD+ + 2,6,9-Dodecatrienoyl Coenzyme A => acetyl-CoA + H+ + NADH + 4,7-Decadienoyl Coenzyme A | peroxisome | - | ACAA1 and EHHADH and HSD17B4 | 20558530, 20064629
MAR04981: Fatty Acid Beta Oxidation (C10:2->C10:3), Peroxisomal | O2 + 4,7-Decadienoyl Coenzyme A => H2O2 + 2,4,7-Decatrienoyl Coenzyme A | peroxisome | - | ACOX1 | 18536048, 17458872
MAR05017: Fatty Acid Beta Oxidation (C10:3->C10:2), Peroxisomal | H+ + NADPH + 2,4,7-Decatrienoyl Coenzyme A => NADP+ + 3,7-Decadienoyl Coenzyme A | peroxisome | - | DECR2 | 11514237
MAR04991: Isomerization (C10:2), Peroxisomal | 3,7-Decadienoyl Coenzyme A => 2,7-Decadienoyl Coenzyme A | peroxisome | - | EHHADH or ECI2 | 1495956, 2303409, 10419495, 3582650
MAR04987: Fatty Acid Beta Oxidation (C10:2->C8:1), Peroxisomal | CoA + H2O + NAD+ + 2,7-Decadienoyl Coenzyme A => acetyl-CoA + H+ + NADH + 5-Octenoyl Coenzyme A | peroxisome | - | ACAA1 and EHHADH and HSD17B4 | 20558530
MAR06322: Fatty Acid Beta Oxidation (C8:1->C6:1), Peroxisomal | CoA + H2O + NAD+ + O2 + 5-Octenoyl Coenzyme A => acetyl-CoA + H+ + H2O2 + NADH + 3-Hexenoyl Coenzyme A | peroxisome | - | ACAA1 and EHHADH and HSD17B4 and ACOX1 | 20558530
MAR06282: Isomerization (C6:1), Peroxisomal | 3-Hexenoyl Coenzyme A => (2E)-hexenoyl-CoA | peroxisome | - | EHHADH or ECI2 | 1495956, 2303409, 10419495, 3582650
MAR06280: Fatty Acid Beta Oxidation (C6:1->C4:0), Peroxisomal | (2E)-hexenoyl-CoA + CoA + H2O + NAD+ => acetyl-CoA + butyryl-CoA + H+ + NADH | peroxisome | - | ACAA1 and EHHADH and HSD17B4 | 20064629
MAR05382: Fatty Acid Beta Oxidation (C22:5->C22:6), Peroxisomal | (4Z,7Z,10Z,13Z,16Z)-docosapentaenoyl-CoA + O2 => H2O2 + 2,4,7,10,13,16-Docosahexenoyl Coenzyme A | peroxisome | - | ACOX1 | 18536048, 17458872
MAR05405: Fatty Acid Beta Oxidation (C22:6->C22:5), Peroxisomal | H+ + NADPH + 2,4,7,10,13,16-Docosahexenoyl Coenzyme A => NADP+ + 3,7,10,13,16-Docosapentenoyl Coenzyme A | peroxisome | - | DECR2 | 11514237
MAR05402: Isomerization (C22:5), Peroxisomal | 3,7,10,13,16-Docosapentenoyl Coenzyme A => 2,7,10,13,16-Docosapentenoyl Coenzyme A | peroxisome | - | EHHADH or ECI2 | 1495956, 2303409, 10419495, 3582650
MAR05379: Fatty Acid Beta Oxidation (C22:5->C20:4), Peroxisomal | CoA + H2O + NAD+ + 2,7,10,13,16-Docosapentenoyl Coenzyme A => acetyl-CoA + H+ + NADH + 5,8,11,14-Eicosatetraenoyl Coenzyme A | peroxisome | - | ACAA1 and EHHADH and HSD17B4 | 20064629
MAR05374: Fatty Acid Beta Oxidation (C20:4->C20:5), Peroxisomal | O2 + 5,8,11,14-Eicosatetraenoyl Coenzyme A => H2O2 + 2,5,8,11,14-Eicosapentaenoyl Coenzyme A | peroxisome | - | ACOX1 | 18536048, 17458872
MAR05375: Fatty Acid Beta Oxidation (C20:5->C18:4), Peroxisomal | CoA + H2O + NAD+ + 2,5,8,11,14-Eicosapentaenoyl Coenzyme A => acetyl-CoA + H+ + NADH + 3,6,9,12-Octadecatetraenoyl Coenzyme A | peroxisome | - | ACAA1 and EHHADH and HSD17B4 | 20064629
MAR05368: Isomerization (C18:4), Peroxisomal | 3,6,9,12-Octadecatetraenoyl Coenzyme A => 2,6,9,12-Octadecatetraenoyl Coenzyme A | peroxisome | - | EHHADH or ECI2 | 1495956, 2303409, 10419495, 3582650
MAR05364: Fatty Acid Beta Oxidation (C18:4->C16:3), Peroxisomal | CoA + H2O + NAD+ + 2,6,9,12-Octadecatetraenoyl Coenzyme A => acetyl-CoA + H+ + NADH + 4,7,10-Hexadecatrienoyl Coenzyme A | peroxisome | - | ACAA1 and EHHADH and HSD17B4 | 20064629
MAR05196: Fatty Acid Beta Oxidation (C16:3->C16:4), Peroxisomal | O2 + 4,7,10-Hexadecatrienoyl Coenzyme A => H2O2 + 2,4,7,10-Hexadecatetraenoyl Coenzyme A | peroxisome | - | ACOX1 | 18536048, 17458872
MAR05293: Fatty Acid Beta Oxidation (C16:4->C16:3), Peroxisomal | H+ + NADPH + 2,4,7,10-Hexadecatetraenoyl Coenzyme A => NADP+ + 3,7,10-Hexadecatrienoyl Coenzyme A | peroxisome | - | DECR2 | 11514237
MAR05235: Isomerization (C16:3), Peroxisomal | 3,7,10-Hexadecatrienoyl Coenzyme A => 2,7,10-Hexadecatrienoyl Coenzyme A | peroxisome | - | EHHADH or ECI2 | 1495956, 2303409, 10419495, 3582650
MAR05193: Fatty Acid Beta Oxidation (C16:3->C14:2), Peroxisomal | CoA + H2O + NAD+ + 2,7,10-Hexadecatrienoyl Coenzyme A => acetyl-CoA + H+ + NADH + 5,8-Tetradecadienoyl Coenzyme A | peroxisome | - | ACAA1 and EHHADH and HSD17B4 | 20558530
MAR05175: Fatty Acid Beta Oxidation (C14:2->C12:2), Peroxisomal | CoA + H2O + NAD+ + O2 + 5,8-Tetradecadienoyl Coenzyme A => acetyl-CoA + H+ + H2O2 + NADH + 3,6-Dodecadienoyl Coenzyme A | peroxisome | - | ACAA1 and EHHADH and HSD17B4 and ACOX1 | 20558530
MAR05081: Isomerization (C12:2), Peroxisomal | 3,6-Dodecadienoyl Coenzyme A => 2,6-Dodecadienoyl Coenzyme A | peroxisome | - | EHHADH or ECI2 | 1495956, 2303409, 10419495, 3582650
MAR06483: Fatty Acid Beta Oxidation (C12:2->C10:1), Peroxisomal | CoA + H2O + NAD+ + 2,6-Dodecadienoyl Coenzyme A => 4-cis-decenoyl-CoA + acetyl-CoA + H+ + NADH | peroxisome | - | ACAA1 and EHHADH and HSD17B4 | 20558530
MAR02818: RE1519X | 4-cis-decenoyl-CoA + FAD => 2-trans-4-cis-decadienoyl-CoA + FADH2 | peroxisome | 1.3.99.13 | ACOX3 or ACOX1 | 10407780, 11356167, 8973539
MAR04974: Fatty Acid Beta Oxidation (C10:2->C10:1), Peroxisomal | 2-trans-4-cis-decadienoyl-CoA + H+ + NADPH => NADP+ + trans-3-decenoyl-CoA | peroxisome | - | DECR2 | 11514237
MAR04966: Fatty Acid Beta Oxidation (C10:1->C10:2), Peroxisomal | 4-cis-decenoyl-CoA + O2 => 2-trans-4-cis-decadienoyl-CoA + H2O2 | peroxisome | - | ACOX1 | 18536048, 17458872
MAR01001: Beta Oxidation of Long Chain Fatty Acid | (6Z,9Z,12Z,15Z,18Z,21Z)-tetracosahexaenoyl-CoA + CoA + H2O + NAD+ + O2 => (4Z,7Z,10Z,13Z,16Z,19Z)-docosahexaenoyl-CoA + acetyl-CoA + H+ + H2O2 + NADH | peroxisome | 4.2.1.74 | (ACAA1 and HSD17B4 and ACOX1) or (ACAA1 and EHHADH and ACOX1) | -
MAR00972: Beta Oxidation of Long Chain Fatty Acid | (4Z,7Z,10Z,13Z,16Z,19Z)-docosahexaenoyl-CoA + CoA + H2O + NAD+ => acetyl-CoA + H+ + NADH + (5Z,8Z,11Z,14Z,17Z)-eicosapentaenoyl-CoA | peroxisome | 4.2.1.74 | (ACAA1 and HSD17B4 and ACOX1) or (ACAA1 and EHHADH and ACOX1) | -
MAR01005: Beta Oxidation of Long Chain Fatty Acid | CoA + H2O + hexacosanoyl-CoA + NAD+ + O2 => acetyl-CoA + H+ + H2O2 + NADH + tetracosanoyl-CoA | peroxisome | 4.2.1.74 | (ACAA1 and HSD17B4 and ACOX1) or (ACAA1 and EHHADH and ACOX1) | -
MAR00974: Beta Oxidation of Long Chain Fatty Acid | 2 CoA + 2 H2O + 2 NAD+ + 2 O2 + tetracosanoyl-CoA => 2 acetyl-CoA + eicosanoyl-CoA + 2 H+ + 2 H2O2 + 2 NADH | peroxisome | 4.2.1.74 | (ACAA1 and HSD17B4 and ACOX1) or (ACAA1 and EHHADH and ACOX1) | -
MAR00872: Beta Oxidation of Long Chain Fatty Acid | CoA + eicosanoyl-CoA + H2O + NAD+ + O2 => acetyl-CoA + H+ + H2O2 + NADH + stearoyl-CoA | peroxisome | 4.2.1.74 | (ACAA1 and HSD17B4 and ACOX1) or (ACAA1 and EHHADH and ACOX1) | -
MAR00777: Beta Oxidation of Long Chain Fatty Acid | CoA + H2O + NAD+ + O2 + stearoyl-CoA => acetyl-CoA + H+ + H2O2 + NADH + palmitoyl-CoA | peroxisome | 2.3.1.16 | (ACAA1 and HSD17B4 and ACOX1) or (ACAA1 and EHHADH and ACOX1) | -
MAR00759: Beta Oxidation of Long Chain Fatty Acid | 4 CoA + 4 H2O + 4 NAD+ + 4 O2 + palmitoyl-CoA => 4 acetyl-CoA + 4 H+ + 4 H2O2 + 4 NADH + octanoyl-CoA | peroxisome | 4.2.1.74 | (ACAA1 and HSD17B4 and ACOX1) or (ACAA1 and EHHADH and ACOX1) | -
MAR02121: Palmitoyl Coenzyme A:L-Carnitine O-Palmitoyltransferase | L-carnitine + palmitoyl-CoA <=> CoA + L-palmitoylcarnitine | peroxisome | 2.3.1.21 | CPT1A and CPT2 | 1735445, 1988962, 2355017, 6361812, 7892212
MAR05327: Fatty Acid Beta Oxidation (C16->C14), Peroxisomal | CoA + H2O + NAD+ + O2 + palmitoyl-CoA => acetyl-CoA + H+ + H2O2 + myristoyl-CoA + NADH | peroxisome | - | ACAA1 and EHHADH and HSD17B4 and ACOX1 | 11411544, 7876265
MAR05180: Fatty Acid Beta Oxidation (C14->C12), Peroxisomal | CoA + H2O + myristoyl-CoA + NAD+ + O2 => acetyl-CoA + H+ + H2O2 + lauroyl-CoA + NADH | peroxisome | - | ACAA1 and EHHADH and HSD17B4 and ACOX1 | 11411544
MAR05097: Fatty Acid Beta Oxidation (C12->C10), Peroxisomal | CoA + H2O + lauroyl-CoA + NAD+ + O2 => acetyl-CoA + decanoyl-CoA + H+ + H2O2 + NADH | peroxisome | - | ACAA1 and EHHADH and HSD17B4 and ACOX1 | 11411544
MAR05025: Fatty Acid Beta Oxidation (C10->C8), Peroxisomal | CoA + decanoyl-CoA + H2O + NAD+ + O2 => acetyl-CoA + H+ + H2O2 + NADH + octanoyl-CoA | peroxisome | - | ACAA1 and EHHADH and HSD17B4 and ACOX1 | 11411544
MAR05431: Fatty Acid Beta Oxidation (C24->C22), Peroxisomal | CoA + H2O + NAD+ + O2 + tetracosanoyl-CoA => acetyl-CoA + docosanoyl-CoA + H+ + H2O2 + NADH | peroxisome | - | ACAA1 and EHHADH and HSD17B4 and ACOX1 | 2117919
MAR05421: Fatty Acid Beta Oxidation (C22->C20), Peroxisomal | CoA + docosanoyl-CoA + H2O + NAD+ + O2 => acetyl-CoA + eicosanoyl-CoA + H+ + H2O2 + NADH | peroxisome | - | ACAA1 and EHHADH and HSD17B4 and ACOX1 | 11124748
MAR01452: Heptadecanoate Transport into the Mitochondria | heptadecanoylcarnitine [cytosol] <=> heptadecanoylcarnitine [mitochondria] | several | 1.1.1.88 | SLC25A20 | 14598172
MAR01475: Lecithin-Cholesterol Acyltransferase | cholesterol + PC-LD pool => cholesterol-ester pool + 2-lysolecithin pool | extracellular | 2.3.1.43 | LCAT | 11435418, 11966470 Closed in the default model.
MAR01486: Transport into the Mitochondria (Carnitine) | (6Z,9Z)-octadecadienoylcarnitine [cytosol] <=> (6Z,9Z)-octadecadienoylcarnitine [mitochondria] | several | 4.4.1.5 | SLC25A20 | -
MAR01487: Transport into the Mitochondria (Carnitine) | linoleic-carnitine [cytosol] <=> linoleic-carnitine [mitochondria] | several | - | SLC25A20 | -
MAR01492: Transport into the Mitochondria (Carnitine) | gamma-linolenoylcarnitine [cytosol] <=> gamma-linolenoylcarnitine [mitochondria] | several | - | SLC25A20 | -
MAR01587: Transport into the Cytosol from Peroxisome (Carnitine) | O-propanoylcarnitine [peroxisome] => O-propanoylcarnitine [cytosol] | several | - | - | 7654220 Closed in the default model.
MAR01588: Transport into the Mitochondria from Cytosol (Carnitine) | O-propanoylcarnitine [cytosol] <=> O-propanoylcarnitine [mitochondria] | several | - | SLC25A20 | 7654220
MAR01671: Pentadecanoate Transport into the Mitochondria | pentadecanoylcarnitine [cytosol] <=> pentadecanoylcarnitine [mitochondria] | several | 4.2.1.17 | SLC25A20 | 14598172
MAR01721: Transport into the Mitochondria (Carnitine) | (6Z,9Z,12Z,15Z)-octadecatetraenoylcarnitine [cytosol] <=> (6Z,9Z,12Z,15Z)-octadecatetraenoylcarnitine [mitochondria] | several | 2.4.99.7 | SLC25A20 | -
MAR01755: Transport into the Mitochondria (Carnitine) | (9Z,12Z,15Z,18Z,21Z)-tetracosapentaenoylcarnitine [cytosol] <=> (9Z,12Z,15Z,18Z,21Z)-tetracosapentaenoylcarnitine [mitochondria] | several | - | SLC25A20 | -
MAR01763: Transport into the Mitochondria (Carnitine) | (6Z,9Z,12Z,15Z,18Z)-tetracosapentaenoylcarnitine [cytosol] <=> (6Z,9Z,12Z,15Z,18Z)-tetracosapentaenoylcarnitine [mitochondria] | several | 3.6.1.15 | SLC25A20 | -
MAR01775: Transport into the Mitochondria (Carnitine) | (9Z,12Z,15Z,18Z)-tetracosatetraenoylcarnitine [cytosol] <=> (9Z,12Z,15Z,18Z)-tetracosatetraenoylcarnitine [mitochondria] | several | - | SLC25A20 | -
MAR01799: Transport into the Mitochondria (Carnitine) | (5Z,8Z,11Z,14Z,17Z)-eicosapentaenoylcarnitine [cytosol] <=> (5Z,8Z,11Z,14Z,17Z)-eicosapentaenoylcarnitine [mitochondria] | several | 1.11.1.7 | SLC25A20 | -
MAR01814: Transport into the Mitochondria (Carnitine) | tetradecenoylcarnitine(5) [cytosol] <=> tetradecenoylcarnitine(5) [mitochondria] | several | 2.7.1.28 | SLC25A20 | -
MAR02122: Palmitoyl Coenzyme A:L-Carnitine O-Palmitoyltransferase | L-carnitine + linoleoyl-CoA => CoA + linoleic-carnitine | peroxisome | 2.3.1.21 | CPT1A and CPT2 | 1735445, 1988962, 2355017, 6361812, 7892212
MAR02310: Long-Chain-Fatty-Acid---Coa Ligase | ATP + CoA + palmitolate => AMP + PPi + (2E)-hexadecenoyl-CoA | endoplasmic reticulum | 6.2.1.3 | ACSL4 or ACSL3 or ACSBG2 or SLC27A2 or ACSL1 or ACSL6 or ACSL5 | 8584017 Closed in the default model.
MAR02312: Long-Chain-Fatty-Acid---Coa Ligase | ATP + CoA + palmitolate => AMP + PPi + (2E)-hexadecenoyl-CoA | cytosol | 6.2.1.3 | ACSL4 or ACSL3 or ACSBG2 or SLC27A2 or ACSL1 or ACSL6 or ACSL5 | 8584017 Closed in the default model.
MAR02313: Long-Chain-Fatty-Acid---Coa Ligase | ATP + CoA + 8 H+ + stearidonic acid => AMP + PPi + stearoyl-CoA | endoplasmic reticulum | 6.2.1.3 | ACSL4 or ACSL3 or ACSBG2 or SLC27A2 or ACSL1 or ACSL6 or ACSL5 | 8584017
MAR02314: Long-Chain-Fatty-Acid---Coa Ligase | ATP + CoA + linolenate => AMP + gamma-linolenoyl-CoA + PPi | endoplasmic reticulum | 6.2.1.3 | ACSL4 or ACSL3 or ACSBG2 or SLC27A2 or ACSL1 or ACSL6 or ACSL5 | 8584017 Closed in the default model.
MAR02381: Long-Chain-Acyl Coenzyme A Dehydrogenase | 3-oxooleoyl-CoA + CoA => acetyl-CoA + palmitoleoyl-CoA | mitochondria | 2.3.1.86 | (HADHB and ACAA2) or (ACAA1 and HADHB) | -
MAR02804: RE1516X | FAD + linoleoyl-CoA <=> FADH2 + trans,cis,cis-2,9,12-octadecatrienoyl-CoA | peroxisome | 1.3.99.13 | ACOX3 or ACOX1 | 10407780, 11356167, 8973539
MAR02808: RE1517X | cis,cis-palmito-7,10-dienoyl-CoA + FAD <=> FADH2 + trans,cis,cis-2,7,10-hexadecatrienoyl-CoA | peroxisome | 1.3.99.13 | ACOX3 or ACOX1 | 10407780, 11356167, 8973539
MAR02810: RE1518X | cis,cis-myristo-5,8-dienoyl-CoA + FAD <=> FADH2 + trans-2-cis,cis-5,8-tetradecatrienoyl-CoA | peroxisome | 1.3.99.13 | ACOX3 or ACOX1 | 10407780, 11356167, 8973539
MAR03273: Long-Chain-Fatty-Acid- Coenzyme A Ligase | ATP + CoA + palmitolate => AMP + palmitoleoyl-CoA + PPi | mitochondria | 6.2.1.3 | ACSL4 or ACSL3 or ACSL1 or ACSL6 or ACSL5 | 10479480, 9784915
MAR03276: RE2913X | FAD + palmitoleoyl-CoA <=> FADH2 + trans,cis-hexadeca-2,9-dienoyl-CoA | peroxisome | 1.3.99.3 | ACOX3 or ACOX1 | 1047780, 11135616, 8973539
MAR03289: RE2914X | (7Z)-tetradecenoyl-CoA + FAD <=> FADH2 + trans,cis-myristo-2,7-dienoyl-CoA | peroxisome | 1.3.99.3 | ACOX3 or ACOX1 | 1047780, 11135616, 8973539
MAR03371: Acyl Coenzyme A Oxidase | cis,cis-myristo-5,8-dienoyl-CoA + O2 => H2O2 + trans-2-cis,cis-5,8-tetradecatrienoyl-CoA | mitochondria | 1.3.3.6 | ACOX1 | 10407780, 7775433
MAR03374: Dodecenoyl Coenzyme A Isomerase | trans-2-cis,cis-5,8-tetradecatrienoyl-CoA <=> (3E,5Z,8Z)-Tetradecatrienoyl Coenzyme A | mitochondria | 5.3.3.8 | EHHADH or ECI1 or ECI2 | 10407780, 7775433
MAR03376: RE3000M | (3E,5Z,8Z)-Tetradecatrienoyl Coenzyme A <=> Trans-2-Cis,Cis-4,8-Tetradecatrienoyl Coenzyme A | mitochondria | 2.3.1.16 | ECH1 | 10407780, 7775433
MAR03377: 2,4-Dienoyl Coenzyme A Reductase (NADPH) | H+ + NADPH + Trans-2-Cis,Cis-4,8-Tetradecatrienoyl Coenzyme A <=> NADP+ + Trans-3-Cis-8-Tetradecadienoyl Coenzyme A | mitochondria | 1.3.1.34 | DECR1 | 10407780, 7775433
MAR03378: Dodecenoyl Coenzyme A Isomerase | Trans-2-Cis-8-Tetradecadienoyl Coenzyme A <=> Trans-3-Cis-8-Tetradecadienoyl Coenzyme A | mitochondria | 5.3.3.8 | EHHADH or ECI1 or ECI2 | 10407780, 7775433
MAR03379: Enoyl Coenzyme A Hydratase | H2O + Trans-2-Cis-8-Tetradecadienoyl Coenzyme A <=> (3S)-3-Hydroxy-Cis-8-Tetradecenoyl Coenzyme A | mitochondria | 4.2.1.17 | HADHA or EHHADH or ECHS1 or HADHB | 10407780, 7775433
MAR03380: 3-Hydroxyacyl Coenzyme A Dehydrogenase | NAD+ + (3S)-3-Hydroxy-Cis-8-Tetradecenoyl Coenzyme A <=> H+ + NADH + 3-Oxo-Cis-8-Tetradecenoyl Coenzyme A | mitochondria | 1.1.1.35 | HSD17B10 or EHHADH or HSD17B4 or HADH | 10407780, 7775433
MAR03389: Phytanate- Coenzyme A Ligase | ATP + CoA + phytanic acid <=> AMP + PPi + 3(S)-Phytanoyl Coenzyme A | peroxisome | 6.2.1.24 | SLC27A2 | 11356164
MAR03384: Phytanoyl Coenzyme A Dioxygenase | AKG + O2 + 3(S)-Phytanoyl Coenzyme A => CO2 + succinate + 3(S)-2-Hydroxyphytanoyl Coenzyme A | peroxisome | 1.14.11.18 | PHYH | 8954107
MAR03385: RE3072X | 3(S)-2-Hydroxyphytanoyl Coenzyme A <=> 2(S)-pristanal + formyl-CoA | peroxisome | 1.2.1.3 | HACL1 | 10468558
MAR03386: Long-Chain-Aldehyde Dehydrogenase | 2(S)-pristanal + H2O + NAD+ <=> 2 H+ + NADH + pristanic acid | peroxisome | 1.2.1.48 | - | 11356164, 9662422
MAR03387: Long-Chain-Fatty-Acid- Coenzyme A Ligase | ATP + CoA + pristanic acid => (2S)-pristanoyl-CoA + AMP + PPi | peroxisome | 6.2.1.3 | ACSL4 or ACSL3 or SLC27A2 or ACSL1 or ACSL6 or ACSL5 | 11060359, 11356164 Closed in the default model.
MAR05183: Fatty Acid Activation (C15), Peroxisomal | ATP + CoA + pristanic acid => AMP + PPi + Pristanoyl Coenzyme A | peroxisome | - | SLC27A2 | 11591435, 10198260 Closed in the default model.
MAR01600: Peroxisomal Lumped Long Chain Fatty Acid Oxidation | 3 CoA + 3 H2O + 3 NAD+ + 2 O2 + Pristanoyl Coenzyme A => acetyl-CoA + 5 H+ + 2 H2O2 + 3 NADH + 2 propanoyl-CoA + 4,8-Dimethylnonanoyl Coenzyme A | peroxisome | 3.1.4.17 | ACAA1 and ACOX3 and EHHADH and HSD17B4 | 11591435, 12814641, 15599942, 1679347, 7487879, 8188243
MAR00139: Carnitine Dimethyl Nonanoyl Transferase, Revsible, Peroxisomal | L-carnitine + 4,8-Dimethylnonanoyl Coenzyme A <=> CoA + 4,8-dimethylnonanoylcarnitine | peroxisome | 2.3.1.7 | CROT or CRAT | 15464416, 7829107
MAR01674: Peroxisomal Acyl Coenzyme A Thioesterase | H2O + Pristanoyl Coenzyme A => CoA + H+ + pristanic acid | peroxisome | - | ACOT2 | 10944470
MAR05184: Fatty Acid Beta Oxidation (C15Br->C13Br), Peroxisomal | CoA + H2O + NAD+ + O2 + Pristanoyl Coenzyme A => 4,8,12-trimethyltridecanoyl-CoA + H+ + H2O2 + NADH + propanoyl-CoA | peroxisome | - | ACAA1 and ACOX3 and EHHADH and HSD17B4 | 11591435
MAR05108: Fatty Acid Beta Oxidation (C13Br->C11Br), Peroxisomal | 4,8,12-trimethyltridecanoyl-CoA + CoA + H2O + NAD+ + O2 => acetyl-CoA + H+ + H2O2 + NADH + 2,6,10-Trimethyl Undecanoyl Coenzyme A | peroxisome | - | ACAA1 and ACOX3 and EHHADH and HSD17B4 | 11591435
MAR05028: Fatty Acid Beta Oxidation (C11Br->C9Br), Peroxisomal | CoA + H2O + NAD+ + O2 + 2,6,10-Trimethyl Undecanoyl Coenzyme A => H+ + H2O2 + NADH + propanoyl-CoA + 4,8-Dimethylnonanoyl Coenzyme A | peroxisome | - | ACAA1 and ACOX3 and EHHADH and HSD17B4 | 11591435
MAR03399: RE3110R | (6Z,9Z,12Z,15Z)-octadecatetraenoyl-CoA + H+ + malonyl-CoA => CO2 + CoA + 3-keto-eicosa-8,11,14,17-all-cis-tetraenoyl-CoA | endoplasmic reticulum | 3.3.2.9 | ELOVL5 or ELOVL1 or ELOVL6 or ELOVL2 | 10970790 Closed in the default model.
MAR03401: RE3112R | H+ + NADPH + 3-keto-eicosa-8,11,14,17-all-cis-tetraenoyl-CoA => NADP+ + 3(S)-hydroxy-all-cis-8,11,14,17-eicosatetraenoyl-CoA | endoplasmic reticulum | 3.1.3.59 | ELOVL1 | 10970790 Closed in the default model.
MAR03402: RE3113R | 3(S)-hydroxy-all-cis-8,11,14,17-eicosatetraenoyl-CoA => H2O + eicosa-(2E,8Z,11Z,14Z,17Z)-pentaenoyl-CoA | endoplasmic reticulum | - | ELOVL1 | 10970790 Closed in the default model.
MAR03395: RE3106R | H+ + NADPH + eicosa-(2E,8Z,11Z,14Z,17Z)-pentaenoyl-CoA => (8Z,11Z,14Z,17Z)-eicosatetraenoyl-CoA + NADP+ | endoplasmic reticulum | - | ELOVL1 | 10970790 Closed in the default model.
MAR03500: RE3170R | (8Z,11Z,14Z,17Z)-eicosatetraenoyl-CoA + H+ + malonyl-CoA => CO2 + CoA + 3-oxo-docosa-10,13,16,19-all-cis-tetraenoyl-CoA | endoplasmic reticulum | - | ELOVL5 or ELOVL1 or ELOVL6 or ELOVL2 | 10970790 Closed in the default model.
MAR03502: RE3171R | H+ + NADPH + 3-oxo-docosa-10,13,16,19-all-cis-tetraenoyl-CoA => NADP+ + 3(S)-hydroxy-docosa-10,13,16,19-all-cis-tetraenoyl-CoA | endoplasmic reticulum | 6.2.1.3 | ELOVL1 | 10970790 Closed in the default model.
MAR03504: RE3172R | 3(S)-hydroxy-docosa-10,13,16,19-all-cis-tetraenoyl-CoA => H2O + trans,cis,cis,cis,cis-2,10,13,16,19-docosapentaenoyl-CoA | endoplasmic reticulum | - | ELOVL1 | 10970790 Closed in the default model.
MAR03499: RE3169R | H+ + NADPH + trans,cis,cis,cis,cis-2,10,13,16,19-docosapentaenoyl-CoA => 10,13,16,19-docosatetraenoyl-CoA + NADP+ | endoplasmic reticulum | 1.1.1.35 | ELOVL1 | 10970790 Closed in the default model.
MAR03516: RE3174R | 10,13,16,19-docosatetraenoyl-CoA + H+ + malonyl-CoA => CO2 + CoA + 3-oxo-tetracosa-12,15,18,21-all-cis-tetraenoyl-CoA | endoplasmic reticulum | - | ELOVL5 or ELOVL1 or ELOVL6 or ELOVL2 | 10970790 Closed in the default model.
MAR03518: RE3175R | H+ + NADPH + 3-oxo-tetracosa-12,15,18,21-all-cis-tetraenoyl-CoA => NADP+ + 3(S)-hydroxy-tetracosa-12,15,18,21-all-cis-tetraenoyl-CoA | endoplasmic reticulum | - | ELOVL1 | 10970790 Closed in the default model.
MAR03535: RE3176R | 3(S)-hydroxy-tetracosa-12,15,18,21-all-cis-tetraenoyl-CoA => H2O + trans,cis,cis,cis,cis-2,12,15,18,21-tetracosapentaenoyl-CoA | endoplasmic reticulum | - | ELOVL1 | 10970790 Closed in the default model.
MAR03507: RE3173R | H+ + NADPH + trans,cis,cis,cis,cis-2,12,15,18,21-tetracosapentaenoyl-CoA => 12,15,18,21-tetracosatetraenoyl-CoA + NADP+ | endoplasmic reticulum | - | ELOVL1 | 10970790 Closed in the default model.